# Carbon fixation in photosynthetic organisms - Listeria monocytogenes N53-1 (serotype 1/2a)
KEGG pathway lmob00710
Organism: Listeria monocytogenes N53-1 (serotype 1/2a) (Prokaryotes > Bacteria > Bacilli > Listeria)
Genes are placed on KEGG's reference pathway by orthology. The organism may not use every step.
Class: Metabolism > Energy metabolism

[Reductive pentose phosphate cycle (Calvin cycle) (module M00165, partly present)]
1. CO2 + D-Ribulose 1,5-bisphosphate => 3-Phospho-D-glycerate. Reaction R00024. No gene is listed for this step.
2. 3-Phospho-D-glycerate => 3-Phospho-D-glyceroyl phosphate. ATP + 3-Phospho-D-glycerate <=> ADP + 3-Phospho-D-glyceroyl phosphate (R01512, EC 2.7.2.3). Catalysed by phosphoglycerate kinase: BN419_2920.
3. 3-Phospho-D-glyceroyl phosphate => D-Glyceraldehyde 3-phosphate. D-Glyceraldehyde 3-phosphate + Orthophosphate + NAD+ <=> 3-Phospho-D-glyceroyl phosphate + NADH + H+ (R01061, EC 1.2.1.12). Catalysed by glyceraldehyde 3-phosphate dehydrogenase (phosphorylating): BN419_2921.
4. D-Glyceraldehyde 3-phosphate <=> Glycerone phosphate (R01015, EC 5.3.1.1). Catalysed by triosephosphate isomerase (TIM): BN419_0398, BN419_2919.
5. D-Glyceraldehyde 3-phosphate + Glycerone phosphate => D-Fructose 1,6-bisphosphate. D-Fructose 1,6-bisphosphate <=> Glycerone phosphate + D-Glyceraldehyde 3-phosphate (R01068, EC 4.1.2.13). Catalysed by fructose-bisphosphate aldolase, class II: BN419_0413, BN419_2577, BN419_2578.
6. D-Fructose 1,6-bisphosphate => D-Fructose 6-phosphate. D-Fructose 1,6-bisphosphate + H2O <=> D-Fructose 6-phosphate + Orthophosphate (R00762, EC 3.1.3.11). Catalysed by fructose-1,6-bisphosphatase III: BN419_0985.
7. D-Fructose 6-phosphate + D-Glyceraldehyde 3-phosphate <=> D-Erythrose 4-phosphate + D-Xylulose 5-phosphate (R01067, EC 2.2.1.1). Catalysed by transketolase: BN419_0393, BN419_0394, BN419_1246, BN419_1247, BN419_1535, BN419_3155.
8. D-Erythrose 4-phosphate + Glycerone phosphate => Sedoheptulose 1,7-bisphosphate. Sedoheptulose 1,7-bisphosphate <=> Glycerone phosphate + D-Erythrose 4-phosphate (R01829, EC 4.1.2.13). Catalysed by fructose-bisphosphate aldolase, class II: BN419_0413, BN419_2577, BN419_2578.
9. From the product of step 7: D-Erythrose 4-phosphate + D-Fructose 6-phosphate => Sedoheptulose 7-phosphate + D-Glyceraldehyde 3-phosphate. Sedoheptulose 7-phosphate + D-Glyceraldehyde 3-phosphate <=> D-Erythrose 4-phosphate + D-Fructose 6-phosphate (R08575, EC 2.2.1.2). Catalysed by transaldolase: BN419_0395, BN419_3264.
10. From the product of step 8: Sedoheptulose 1,7-bisphosphate => Sedoheptulose 7-phosphate. Reaction R01845. No gene is listed for this step.
11. Sedoheptulose 7-phosphate + D-Glyceraldehyde 3-phosphate <=> D-Ribose 5-phosphate + D-Xylulose 5-phosphate (R01641, EC 2.2.1.1). Catalysed by transketolase: BN419_0393, BN419_0394, BN419_1246, BN419_1247, BN419_1535, BN419_3155.
12. D-Ribose 5-phosphate <=> D-Ribulose 5-phosphate (R01056, EC 5.3.1.6). Catalysed by ribose 5-phosphate isomerase A: BN419_1184; ribose 5-phosphate isomerase B: BN419_0397, BN419_0575, BN419_0857, BN419_3158, BN419_3171.
13. From the product of step 11: D-Xylulose 5-phosphate => D-Ribulose 5-phosphate. D-Ribulose 5-phosphate <=> D-Xylulose 5-phosphate (R01529, EC 5.1.3.1). Catalysed by ribulose-phosphate 3-epimerase: BN419_0576, BN419_0583, BN419_0856, BN419_3154, BN419_3157, BN419_2186.
14. D-Ribulose 5-phosphate => D-Ribulose 1,5-bisphosphate. Reaction R01523. No gene is listed for this step.

[Further reactions]
Pyruvate => Phosphoenolpyruvate. ATP + Pyruvate + Orthophosphate <=> AMP + Phosphoenolpyruvate + Diphosphate (R00206, EC 2.7.9.1). Catalysed by pyruvate, orthophosphate dikinase: BN419_2249.
